Butanoate metabolism - Bacillus velezensis NAU-B3
KEGG pathway bamb00650
Organism: Bacillus velezensis NAU-B3 (Prokaryotes > Bacteria > Bacilli > Bacillus)
Derived from the reference map by orthology, which does not show that the pathway is active here.
Class: Metabolism > Carbohydrate metabolism

## Ketone body biosynthesis, acetyl-CoA => acetoacetate/3-hydroxybutyrate/acetone (module M00088, partly present)
(1) Acetyl-CoA <=> Acetoacetyl-CoA. 2 Acetyl-CoA <=> CoA + Acetoacetyl-CoA (R00238, EC 2.3.1.9). Catalysed by acetyl-CoA C-acetyltransferase: mmgA (BAPNAU_1340), yhfS (BAPNAU_2744).
(2) Acetoacetyl-CoA + Acetyl-CoA => (S)-3-Hydroxy-3-methylglutaryl-CoA. Reaction R01978. No gene is listed for this step.
(3) (S)-3-Hydroxy-3-methylglutaryl-CoA => Acetoacetate + Acetyl-CoA. (S)-3-Hydroxy-3-methylglutaryl-CoA <=> Acetyl-CoA + Acetoacetate (R01360, EC 4.1.3.4). Catalysed by hydroxymethylglutaryl-CoA lyase: yngG (BAPNAU_1909).
(4) Acetoacetate <=> (R)-3-Hydroxybutanoate. (R)-3-Hydroxybutanoate + NAD+ <=> Acetoacetate + NADH + H+ (R01361, EC 1.1.1.30). Catalysed by 3-hydroxybutyrate dehydrogenase: yxjF (BAPNAU_1924).
(5) From the product of step 3: Acetoacetate => Acetone. Acetoacetate <=> Acetone + CO2 (R01366, EC 4.1.1.4). Catalysed by acetoacetate decarboxylase: adc (BAPNAU_3182).

## GABA (gamma-Aminobutyrate) shunt (module M00027, partly present)
(1) L-Glutamate => 4-Aminobutanoate. Reaction R00261. No gene is listed for this step.
(2) 4-Aminobutanoate <=> Succinate semialdehyde. 4-Aminobutanoate + 2-Oxoglutarate <=> Succinate semialdehyde + L-Glutamate (R01648, EC 2.6.1.19). Catalysed by 4-aminobutyrate aminotransferase / (S)-3-amino-2-methylpropionate transaminase / 5-aminovalerate transaminase: gabT (BAPNAU_0356).
(3) Succinate semialdehyde => Succinate. Succinate semialdehyde + NAD+ + H2O <=> Succinate + NADH + H+ (R00713, EC 1.2.1.16). Catalysed by succinate-semialdehyde dehydrogenase / glutarate-semialdehyde dehydrogenase: gabD (BAPNAU_0357). Alternatively: Succinate semialdehyde + NADP+ + H2O <=> Succinate + NADPH + H+ (R00714, EC 1.2.1.16, 1.2.1.79). Catalysed by succinate-semialdehyde dehydrogenase / glutarate-semialdehyde dehydrogenase: gabD.

## Further reactions
  Acetoacetate <=> Acetoacetyl-CoA. Succinyl-CoA + Acetoacetate <=> Succinate + Acetoacetyl-CoA (R00410, EC 2.8.3.5). Catalysed by 3-oxoacid CoA-transferase subunit A: scoA (BAPNAU_1922); 3-oxoacid CoA-transferase subunit B: scoB (BAPNAU_1923).
  Acetoacetyl-CoA <=> Acetoacetate. Acetoacetyl-CoA + Acetate <=> Acetoacetate + Acetyl-CoA (R01359, EC 2.8.3.8). Catalysed by acetate CoA/acetoacetate CoA-transferase alpha subunit: yodS (BAPNAU_1789); acetate CoA/acetoacetate CoA-transferase beta subunit: yodR (BAPNAU_1790).
  Succinate <=> Fumarate. Quinone + Succinate <=> Hydroquinone + Fumarate (R02164, EC 1.3.5.1). Catalysed by succinate dehydrogenase flavoprotein subunit: sdhA1 (BAPNAU_1002); succinate dehydrogenase iron-sulfur subunit: sdhB (BAPNAU_1003); succinate dehydrogenase cytochrome b subunit: sdhC (BAPNAU_1001).
  (R)-Malate <=> Pyruvate. (R)-Malate + NAD+ <=> Pyruvate + CO2 + NADH + H+ (R00215, EC 1.1.1.83). Catalysed by tartrate dehydrogenase/decarboxylase / D-malate dehydrogenase: ycsA (BAPNAU_0535).
  Pyruvate => (S)-2-Acetolactate. (S)-2-Acetolactate + CO2 <=> 2 Pyruvate (R00226, EC 2.2.1.6). Catalysed by acetolactate synthase I/II/III large subunit: ilvB (BAPNAU_1021), alsS (BAPNAU_3514); acetolactate synthase I/III small subunit: ilvH (BAPNAU_1022).
  (S)-2-Acetolactate => (R)-Acetoin. (S)-2-Acetolactate <=> (R)-Acetoin + CO2 (R02948, EC 4.1.1.5). Catalysed by acetolactate decarboxylase: alsD (BAPNAU_3513).
  (R)-Acetoin <=> (R,R)-Butane-2,3-diol. (R,R)-Butane-2,3-diol + NAD+ <=> (R)-Acetoin + NADH + H+ (R02946, EC 1.1.1.4). Catalysed by (R,R)-butanediol dehydrogenase / meso-butanediol dehydrogenase / diacetyl reductase: gutB1 (BAPNAU_0162), bdhA (BAPNAU_0584).
  Diacetyl => (R)-Acetoin. (R)-Acetoin + NAD+ <=> Diacetyl + NADH + H+ (R02855, EC 1.1.1.303). Catalysed by (R,R)-butanediol dehydrogenase / meso-butanediol dehydrogenase / diacetyl reductase: gutB1, bdhA.
  Butanoyl-CoA <=> Butanoylphosphate. Butanoyl-CoA + Orthophosphate <=> CoA + Butanoylphosphate (R01174, EC 2.3.1.19). Catalysed by phosphate butyryltransferase: ptb (BAPNAU_1348).
  Butanoyl-CoA <=> Butanoic acid. Butanoyl-CoA + Acetate <=> Butanoic acid + Acetyl-CoA (R01179, EC 2.8.3.8). Catalysed by acetate CoA/acetoacetate CoA-transferase alpha subunit: yodS; acetate CoA/acetoacetate CoA-transferase beta subunit: yodR.
  Butanoic acid <=> Butanoylphosphate. ATP + Butanoic acid <=> ADP + Butanoylphosphate (R01688, EC 2.7.2.7). Catalysed by butyrate kinase: buk (BAPNAU_1350).
  Crotonoyl-CoA <=> (S)-3-Hydroxybutanoyl-CoA. (S)-3-Hydroxybutanoyl-CoA <=> Crotonoyl-CoA + H2O (R03026, EC 4.2.1.150). Catalysed by short-chain-enoyl-CoA hydratase: yngF (BAPNAU_1910).
  (S)-3-Hydroxybutanoyl-CoA <=> Acetoacetyl-CoA. (S)-3-Hydroxybutanoyl-CoA + NAD+ <=> Acetoacetyl-CoA + NADH + H+ (R01975, EC 1.1.1.35). Catalysed by 3-hydroxyacyl-CoA dehydrogenase: fadN (BAPNAU_3174).
  (S)-3-Hydroxybutanoyl-CoA <=> Acetoacetyl-CoA. (S)-3-Hydroxybutanoyl-CoA + NADP+ <=> Acetoacetyl-CoA + NADPH + H+ (R01976, EC 1.1.1.157). Catalysed by 3-hydroxybutyryl-CoA dehydrogenase: mmgB (BAPNAU_1341).
  meso-2,3-Butanediol <=> (S)-Acetoin. meso-2,3-Butanediol + NAD+ <=> (S)-Acetoin + NADH + H+ (R10504, EC 1.1.1.-). Catalysed by (R,R)-butanediol dehydrogenase / meso-butanediol dehydrogenase / diacetyl reductase: gutB1, bdhA.

## Compounds on the reference map, across all species
Pyruvate; Acetyl-CoA; L-Glutamate; 2-Oxoglutarate; Succinate; Succinyl-CoA; Fumarate; Methanol; Butanoyl-CoA; Acetoacetate; Acetone; Succinate semialdehyde; Butanoic acid; Acetoacetyl-CoA; 4-Aminobutanoate; (S)-3-Hydroxy-3-methylglutaryl-CoA; (R)-Malate; Diacetyl; (R)-Acetoin; Crotonoyl-CoA; 4-Hydroxybutanoic acid; (R)-3-Hydroxybutanoate; (S)-3-Hydroxybutanoyl-CoA; Maleic acid; Butanal; (S)-Acetoin; Propan-2-ol; Vinylacetyl-CoA; Glutaconyl-1-CoA; Butanoylphosphate; 2-Hydroxyglutarate; (R,R)-Butane-2,3-diol; (S,S)-Butane-2,3-diol; 2-Hydroxyglutaryl-CoA; (R)-3-Hydroxybutanoyl-CoA; (R)-3-((R)-3-Hydroxybutanoyloxy)butanoate; (S)-2-Acetolactate; 1-Butanol; Poly-beta-hydroxybutyrate; 3-Butynoate; 3-Butyn-1-al; 3-Butyn-1-ol; 4-Hydroxybutyryl-CoA; Methyl acetate; meso-2,3-Butanediol; Propane; Butane

## Related pathways
  Glycolysis / Gluconeogenesis; Citrate cycle (TCA cycle); Alanine, aspartate and glutamate metabolism; Arginine and proline metabolism; Pyruvate metabolism; Vitamin B6 metabolism
